One subsystem of Path2Models BMID000000142303, a genome-scale metabolic model of Bifidobacterium animalis subsp. lactis Bi-07: 44 reactions and 7 genes.
The model assigns no subsystems; reactions are grouped by the KEGG pathway of their KEGG reaction, so a group may be only a fragment of its pathway. Arrows are two-way because the pipeline did not curate directions.

1. acetyl-CoA:[acyl-carrier-protein] S-acetyltransferase, EC 2.3.1.179, 2.3.1.180, 2.3.1.38, 2.3.1.41, 2.3.1.85, 2.3.1.86
   CoA + acetyl-[acyl-carrier protein] <=> acetyl-CoA(4-) + holo-[acyl-carrier protein]  (intracellular)
   Genes: W91_0328

2. Acyl-[acyl-carrier-protein]:malonyl-[acyl-carrier-protein] C-acyltransferase (decarboxylating), EC 2.3.1.179, 2.3.1.180, 2.3.1.41, 2.3.1.85, 2.3.1.86
   acetyl-[acyl-carrier protein] + carboxyacetyl-[acyl-carrier protein] <=> acetoacetyl-[acyl-carrier protein] + CO(2) + holo-[acyl-carrier protein]  (intracellular)
   Genes: W91_0328

3. butyryl-[acyl-carrier protein]:malonyl-[acyl-carrier-protein] C-acyltransferase (decarboxylating), EC 2.3.1.179, 2.3.1.180, 2.3.1.41, 2.3.1.85, 2.3.1.86
   CO(2) + 3-Oxohexanoyl-[acp] + holo-[acyl-carrier protein] <=> carboxyacetyl-[acyl-carrier protein] + Butyryl-[acp]  (intracellular)
   Genes: W91_0328

4. Butyryl-[acyl-carrier protein]:malonyl-CoA C-acyltransferase(decarboxylating, oxoacyl- and enoyl-reducing), EC 1.3.1.9, 2.3.1.86
   H(+) + NADH(2-) + But-2-enoyl-[acyl-carrier protein] <=> Butyryl-[acp] + NAD(+)  (intracellular)
   Genes: W91_0328

5. Butyryl-[acyl-carrier protein]:malonyl-CoA C-acyltransferase(decarboxylating, oxoacyl- and enoyl-reducing and thioester-hydrolysing), EC 1.3.1.10
   H(+) + But-2-enoyl-[acyl-carrier protein] + NADPH <=> Butyryl-[acp] + NADP(+)  (intracellular)
   Genes: W91_0328

6. (3R)-3-Hydroxybutanoyl-[acyl-carrier protein]:NADP+ oxidoreductase, EC 1.1.1.100, 2.3.1.85, 2.3.1.86
   H(+) + acetoacetyl-[acyl-carrier protein] + NADPH <=> NADP(+) + (3R)-3-Hydroxybutanoyl-[acyl-carrier protein]  (intracellular)
   Genes: W91_0328

7. (3R)-3-Hydroxybutanoyl-[acyl-carrier-protein] hydro-lyase, EC 4.2.1.58, 4.2.1.59
   H2O + But-2-enoyl-[acyl-carrier protein] <=> (3R)-3-Hydroxybutanoyl-[acyl-carrier protein]  (intracellular)
   Genes: W91_0328

8. (3R)-3-Hydroxyhexanoyl-[acyl-carrier-protein]:NADP+ oxidoreductase, EC 1.1.1.100, 2.3.1.85, 2.3.1.86
   H(+) + 3-Oxohexanoyl-[acp] + NADPH <=> (R)-3-Hydroxyhexanoyl-[acp] + NADP(+)  (intracellular)
   Genes: W91_0328

9. (3R)-3-Hydroxybutanoyl-[acyl-carrier-protein] hydro-lyase, EC 2.3.1.85, 2.3.1.86, 4.2.1.58, 4.2.1.59
   H2O + trans-Hex-2-enoyl-[acp] <=> (R)-3-Hydroxyhexanoyl-[acp]  (intracellular)
   Genes: W91_0328

10. (3R)-3-Hydroxyoctanoyl-[acyl-carrier-protein]:NADP+ oxidoreductase, EC 1.1.1.100, 2.3.1.85, 2.3.1.86
   H(+) + 3-Oxooctanoyl-[acp] + NADPH <=> (3R)-3-Hydroxyoctanoyl-[acyl-carrier protein] + NADP(+)  (intracellular)
   Genes: W91_0328

11. (3R)-3-Hydroxybutanoyl-[acyl-carrier-protein] hydro-lyase, EC 2.3.1.85, 2.3.1.86, 4.2.1.58, 4.2.1.59, 4.2.1.61
   H2O + trans-Oct-2-enoyl-[acp] <=> (3R)-3-Hydroxyoctanoyl-[acyl-carrier protein]  (intracellular)
   Genes: W91_0328

12. (3R)-3-Hydroxydecanoyl-[acyl-carrier-protein]:NADP+ oxidoreductase, EC 1.1.1.100, 2.3.1.85, 2.3.1.86
   H(+) + 3-Oxodecanoyl-[acp] + NADPH <=> (3R)-3-Hydroxydecanoyl-[acyl-carrier protein] + NADP(+)  (intracellular)
   Genes: W91_0328

13. (3R)-3-Hydroxybutanoyl-[acyl-carrier-protein] hydro-lyase, EC 2.3.1.85, 2.3.1.86, 4.2.1.58, 4.2.1.59, 4.2.1.60, 4.2.1.61
   H2O + trans-Dec-2-enoyl-[acp] <=> (3R)-3-Hydroxydecanoyl-[acyl-carrier protein]  (intracellular)
   Genes: W91_0328

14. (3R)-3-Hydroxytetradecanoyl-[acyl-carrier-protein]:NADP+ oxidoreductase, EC 1.1.1.100, 2.3.1.85, 2.3.1.86
   H(+) + 3-Oxotetradecanoyl-[acp] + NADPH <=> (3R)-3-Hydroxytetradecanoyl-[acyl-carrier protein] + NADP(+)  (intracellular)
   Genes: W91_0328

15. (3R)-3-Hydroxypalmitoyl-[acyl-carrier-protein] hydro-lyase, EC 2.3.1.85, 2.3.1.86, 4.2.1.59, 4.2.1.61
   H2O + trans-Tetradec-2-enoyl-[acp] <=> (3R)-3-Hydroxytetradecanoyl-[acyl-carrier protein]  (intracellular)
   Genes: W91_0328

16. (3R)-3-Hydroxypalmitoyl-[acyl-carrier-protein]:NADP+ oxidoreductase, EC 1.1.1.100, 2.3.1.85, 2.3.1.86
   H(+) + 3-oxopalmitoyl-[acyl-carrier protein] + NADPH <=> (3R)-3-Hydroxypalmitoyl-[acyl-carrier protein] + NADP(+)  (intracellular)
   Genes: W91_0328

17. (3R)-3-Hydroxypalmitoyl-[acyl-carrier-protein] hydro-lyase, EC 2.3.1.85, 2.3.1.86, 4.2.1.59, 4.2.1.61
   H2O + trans-Hexadec-2-enoyl-[acp] <=> (3R)-3-Hydroxypalmitoyl-[acyl-carrier protein]  (intracellular)
   Genes: W91_0328

18. (3R)-3-Hydroxydodecanoyl-[acyl-carrier-protein]:NADP+ oxidoreductase, EC 1.1.1.100, 2.3.1.85, 2.3.1.86
   H(+) + 3-Oxododecanoyl-[acp] + NADPH <=> (R)-3-Hydroxydodecanoyl-[acp] + NADP(+)  (intracellular)
   Genes: W91_0328

19. (3R)-3-Hydroxybutanoyl-[acyl-carrier-protein] hydro-lyase, EC 2.3.1.85, 2.3.1.86, 4.2.1.58, 4.2.1.59, 4.2.1.60, 4.2.1.61
   H2O + trans-Dodec-2-enoyl-[acp] <=> (R)-3-Hydroxydodecanoyl-[acp]  (intracellular)
   Genes: W91_0328

20. R07763, EC 1.1.1.100
   H(+) + 3-Oxostearoyl-[acp] + NADPH <=> 3-Hydroxyoctadecanoyl-[acp] + NADP(+)  (intracellular)
   Genes: W91_0328

21. R07764, EC 4.2.1.134
   H2O + (2E)-Octadecenoyl-[acp] <=> 3-Hydroxyoctadecanoyl-[acp]  (intracellular)
   Genes: W91_0328

22. Hexadecanoyl-[acyl-carrier protein:malonyl-CoA C-acyltransferase(decarboxylating, oxoacyl- and enoyl-reducing and thioester-hydrolysing), EC 1.3.1.10, 2.3.1.85
   H(+) + trans-Hexadec-2-enoyl-[acp] + NADPH <=> NADP(+) + palmitoyl-[acyl-carrier protein]  (intracellular)
   Genes: W91_0328

23. Hexadecanoyl-[acyl-carrier protein]:malonyl-CoA C-acyltransferase(decarboxylating, oxoacyl- and enoyl-reducing), EC 1.3.1.9, 2.3.1.86
   H(+) + NADH(2-) + trans-Hexadec-2-enoyl-[acp] <=> NAD(+) + palmitoyl-[acyl-carrier protein]  (intracellular)
   Genes: W91_0328

24. R07762, EC 2.3.1.179, 2.3.1.199, 2.3.1.41
   CO(2) + 3-Oxostearoyl-[acp] + holo-[acyl-carrier protein] <=> carboxyacetyl-[acyl-carrier protein] + palmitoyl-[acyl-carrier protein]  (intracellular)
   Genes: W91_0328

25. Oleoyl-[acyl-carrier protein] hydrolase, EC 2.3.1.85, 3.1.2.14
   H2O + palmitoyl-[acyl-carrier protein] <=> H(+) + palmitate + holo-[acyl-carrier protein]  (intracellular)
   Genes: W91_0328

26. hexanoyl-[acyl-carrier protein]:malonyl-[acyl-carrier-protein] C-acyltransferase (decarboxylating), EC 2.3.1.179, 2.3.1.180, 2.3.1.41, 2.3.1.85, 2.3.1.86
   CO(2) + 3-Oxooctanoyl-[acp] + holo-[acyl-carrier protein] <=> carboxyacetyl-[acyl-carrier protein] + Hexanoyl-[acp]  (intracellular)
   Genes: W91_0328

27. Hexanoyl-[acyl-carrier protein]:malonyl-CoA C-acyltransferase(decarboxylating, oxoacyl- and enoyl-reducing), EC 1.3.1.9, 2.3.1.86
   H(+) + NADH(2-) + trans-Hex-2-enoyl-[acp] <=> Hexanoyl-[acp] + NAD(+)  (intracellular)
   Genes: W91_0328

28. Hexanoyl-[acyl-carrier protein]:oxoacyl- and enoyl-reducing and thioester-hydrolysing), EC 1.3.1.10, 2.3.1.85
   H(+) + trans-Hex-2-enoyl-[acp] + NADPH <=> Hexanoyl-[acp] + NADP(+)  (intracellular)
   Genes: W91_0328

29. Tetradecanoyl-[acyl-carrier protein]:malonyl-CoA C-acyltransferase(decarboxylating, oxoacyl- and enoyl-reducing and thioester-hydrolysing), EC 1.3.1.10, 2.3.1.85
   H(+) + trans-Tetradec-2-enoyl-[acp] + NADPH <=> NADP(+) + myristoyl-[acyl-carrier protein]  (intracellular)
   Genes: W91_0328

30. Tetradecanoyl-[acyl-carrier protein]:malonyl-[acyl-carrier-protein] C-acyltransferase (decarboxylating), EC 2.3.1.179, 2.3.1.180, 2.3.1.41, 2.3.1.85, 2.3.1.86
   CO(2) + 3-oxopalmitoyl-[acyl-carrier protein] + holo-[acyl-carrier protein] <=> carboxyacetyl-[acyl-carrier protein] + myristoyl-[acyl-carrier protein]  (intracellular)
   Genes: W91_0328

31. Octanoyl-[acyl-carrier protein]:malonyl-[acyl-carrier-protein] C-acyltransferase (decarboxylating), EC 2.3.1.179, 2.3.1.180, 2.3.1.41, 2.3.1.85, 2.3.1.86
   CO(2) + 3-Oxodecanoyl-[acp] + holo-[acyl-carrier protein] <=> carboxyacetyl-[acyl-carrier protein] + octanoyl-[acyl-carrier protein]  (intracellular)
   Genes: W91_0328

32. Decanoyl-[acyl-carrier protein]:malonyl-[acyl-carrier-protein] C-acyltransferase (decarboxylating), EC 2.3.1.179, 2.3.1.180, 2.3.1.41, 2.3.1.85, 2.3.1.86
   CO(2) + 3-Oxododecanoyl-[acp] + holo-[acyl-carrier protein] <=> decanoyl-[acyl-carrier protein] + carboxyacetyl-[acyl-carrier protein]  (intracellular)
   Genes: W91_0328

33. Decanoyl-[acyl-carrier protein]:malonyl-CoA C-acyltransferase(decarboxylating, oxoacyl- and enoyl-reducing), EC 1.3.1.9, 2.3.1.86
   H(+) + NADH(2-) + trans-Dec-2-enoyl-[acp] <=> decanoyl-[acyl-carrier protein] + NAD(+)  (intracellular)
   Genes: W91_0328

34. Decanoyl-[acyl-carrier protein]:malonyl-CoA C-acyltransferase(decarboxylating, oxoacyl- and enoyl-reducing and thioester-hydrolysing), EC 1.3.1.10, 2.3.1.85
   H(+) + trans-Dec-2-enoyl-[acp] + NADPH <=> decanoyl-[acyl-carrier protein] + NADP(+)  (intracellular)
   Genes: W91_0328

35. Dodecanoyl-[acyl-carrier protein]: malonyl-CoA C-acyltransferase(decarboxylating, oxoacyl- and enoyl-reducing and thioester-hydrolysing), EC 1.3.1.10, 2.3.1.85
   H(+) + trans-Dodec-2-enoyl-[acp] + NADPH <=> NADP(+) + a dodecanoyl-[acp]  (intracellular)
   Genes: W91_0328

36. dodecanoyl-[acyl-carrier-protein]:malonyl-[acyl-carrier-protein] C-acyltransferase (decarboxylating), EC 2.3.1.179, 2.3.1.180, 2.3.1.41, 2.3.1.85, 2.3.1.86
   CO(2) + 3-Oxotetradecanoyl-[acp] + holo-[acyl-carrier protein] <=> carboxyacetyl-[acyl-carrier protein] + a dodecanoyl-[acp]  (intracellular)
   Genes: W91_0328

37. Dodecanoyl-[acyl-carrier protein]:malonyl-CoA C-acyltransferase(decarboxylating, oxoacyl- and enoyl-reducing), EC 1.3.1.9, 2.3.1.86
   H(+) + NADH(2-) + trans-Dodec-2-enoyl-[acp] <=> a dodecanoyl-[acp] + NAD(+)  (intracellular)
   Genes: W91_0328

38. Octanoyl-[acyl-carrier protein]:malonyl-CoA C-acyltransferase(decarboxylating, oxoacyl- and enoyl-reducing), EC 1.3.1.9, 2.3.1.86
   H(+) + NADH(2-) + trans-Oct-2-enoyl-[acp] <=> NAD(+) + octanoyl-[acyl-carrier protein]  (intracellular)
   Genes: W91_0328

39. Tetradecanoyl-[acyl-carrier protein]:malonyl-CoA C-acyltransferase(decarboxylating, oxoacyl- and enoyl-reducing), EC 1.3.1.9, 2.3.1.86
   H(+) + NADH(2-) + trans-Tetradec-2-enoyl-[acp] <=> myristoyl-[acyl-carrier protein] + NAD(+)  (intracellular)
   Genes: W91_0328

40. R07765, EC 1.3.1.93
   H(+) + NADH(2-) + (2E)-Octadecenoyl-[acp] <=> Octadecanoyl-[acyl-carrier protein] + NAD(+)  (intracellular)
   Genes: W91_0328

41. R08163, EC 3.1.2.14
   stearate + holo-[acyl-carrier protein] <=> Octadecanoyl-[acyl-carrier protein] + H2O  (intracellular)
   Genes: W91_0328

42. Octanoyl-[acyl-carrier protein]:malonyl-CoA C-acyltransferase(decarboxylating, oxoacyl- and enoyl-reducing and thioester-hydrolysing), EC 1.3.1.10, 2.3.1.85
   H(+) + trans-Oct-2-enoyl-[acp] + NADPH <=> NADP(+) + octanoyl-[acyl-carrier protein]  (intracellular)
   Genes: W91_0328

43. Palmitate:CoA ligase (AMP-forming), EC 6.2.1.12, 6.2.1.3
   diphosphate(3-) + AMP + palmitoyl-CoA <=> palmitate + CoA + ATP  (intracellular)
   Genes: W91_0705 or W91_0795 or W91_0926 or W91_1439

44. Acetyl-CoA:carbon-dioxide ligase (ADP-forming), EC 6.4.1.2
   H(+) + malonyl-CoA(5-) + ADP + phosphate <=> acetyl-CoA(4-) + ATP + bicarbonate  (intracellular)
   Genes: W91_0140 or W91_0325

Genes: W91_0328, W91_0705, W91_0795, W91_0926, W91_1439, W91_0140, W91_0325

Subsystem: Fatty acid biosynthesis